A KEGG organism pathway
Organism: Clostridium botulinum A3 Loch Maree (Prokaryotes > Bacteria > Clostridia > Clostridium)
Derived from the reference map by orthology, which does not show that the pathway is active here.

Genes:
  eno (CLK_3412): phosphopyruvate hydratase [K01689; EC 4.2.1.11]
  pnpA (CLK_1788): polyribonucleotide nucleotidyltransferase [K00962; EC 2.7.7.8]
  rhlE (CLK_0036): ATP-dependent RNA helicase RhlE [K11927; EC 5.6.2.7]
  rnr (CLK_3414): ribonuclease R [K12573; EC 3.1.13.1]
  dbpA (CLK_1162): ATP-dependent RNA helicase DbpA [K05592; EC 5.6.2.7]
  CLK_1464: ATP-dependent RNA helicase, DEAD/DEAH box family [K05592; EC 5.6.2.7]
  CLK_2189: ATP-dependent RNA helicase, DEAD/DEAH box family [K05592; EC 5.6.2.7]
  recQ (CLK_0440): ATP-dependent DNA helicase RecQ [K03654; EC 5.6.2.4]
  rho (CLK_3309): transcription termination factor Rho [K03628]
  CLK_1779: HDIG/HD/KH domain protein [K18682; EC 3.1.-.-]
  CLK_0736: RNA-metabolising metallo-beta-lactamase [K12574; EC 3.1.-.-]
  CLK_1944: RNA-metabolizing metallo-beta-lactamase family protein [K12574; EC 3.1.-.-]
  pfkA (CLK_2805): 6-phosphofructokinase [K00850; EC 2.7.1.11]
  dnaK (CLK_2344): chaperone protein DnaK [K04043]
  groL (CLK_2714): chaperonin GroEL [K04077; EC 5.6.1.7]
  hfq (CLK_1178): RNA chaperone Hfq [K03666]

This pathway is RNA degradation - Clostridium botulinum A3 Loch Maree.
KEGG pathway cbl03018
Class: Genetic Information Processing > Folding, sorting and degradation
